83558.19 (emmamglass/PATHGENN): Riboflavin metabolism
Organism: Chlamydia pneumoniae
9 reactions and 7 genes.
The model file names no subsystems; reactions are grouped by the subsystem or pathway that their identifiers have in BiGG, VMH, KEGG or MetaCyc, so a group may be only a fragment of its pathway.
Identifiers like cpn:CPn0872 are KEGG genes, often of other species, which seem to stand in for this genome's matching genes.

- D-Ribulose5-phosphate -> Formate + 3-4-dihydroxy-2-butanone4-phosphate + H+ in the cytosol. 3,4-Dihydroxy-2-butanone 4-phosphate synthase (EC 4.1.99.12), encoded by cpn:CPn0872.
- 4--1-D-Ribitylamino-5-aminouracil + 3-4-dihydroxy-2-butanone4-phosphate -> 2 H2O + Phosphate + H+ + 6-7-Dimethyl-8--1-D-ribityllumazine in the cytosol. 5-amino-6-(D-ribitylamino)uracil butanedionetransferase (EC 2.5.1.78), encoded by cpn:CPn0873.
- 2 6-7-Dimethyl-8--1-D-ribityllumazine + H+ -> 4--1-D-Ribitylamino-5-aminouracil + Riboflavin in the cytosol. 6,7-Dimethyl-8-(1-D-ribityl)lumazine:6,7-dimethyl-8-(1-D-ribityl) (EC 2.5.1.9), encoded by cpn:CPn0532.
- ATP + Riboflavin <-> ADP + FMN in the cytosol. ATP:riboflavin 5'-phosphotransferase (EC 2.7.1.26), encoded by sbr:SY1_23010 or cpt:CpB0331.
- ATP + FMN -> PPi + FAD in the cytosol. ATP:FMN adenylyltransferase (EC 2.7.7.2), encoded by sbr:SY1_23010 or cpt:CpB0331.
- 3 H2O + GTP -> 2,5-Diamino-6-(5'-phosphoribosylamino)-4-pyrimidineone + PPi + Formate + 3 H+ in the cytosol. GTP 7,8-8,9-dihydrolase (diphosphate-forming) (EC 3.5.4.25), encoded by cpn:CPn0872.
- H2O + H+ + 2,5-Diamino-6-(5'-phosphoribosylamino)-4-pyrimidineone -> 5-Amino-6--5-phosphoribosylaminouracil + NH3 in the cytosol. 2,5-Diamino-6-hydroxy-4-(5-phosphoribosylamino)-pyrimidine 2-aminohydrolase (EC 3.5.4.26), encoded by cpn:CPn0871.
- 5-Amino-6--5-phosphoribitylaminouracil + NADP <-> NADPH + H+ + 5-Amino-6--5-phosphoribosylaminouracil in the cytosol. 5-Amino-6-(5-Phosphoribitylamino)Uracil:Nadp+ 1'-Oxidoreductase (EC 1.1.1.193), encoded by cpn:CPn0871.
- H2O + 5-Amino-6--5-phosphoribitylaminouracil -> Phosphate + 4--1-D-Ribitylamino-5-aminouracil in the cytosol. 5-amino-6-(5-phosphoribitylamino)uracil phosphatase (EC 3.1.3.-, 3.1.3.104), encoded by efc:EFAU004_02530.

Genes: sbr:SY1_23010, cpt:CpB0331, cpn:CPn0872, cpn:CPn0532, cpn:CPn0871, cpn:CPn0873, efc:EFAU004_02530